90245.4 (emmamglass/PATHGENN): beta-Alanine metabolism
Organism: Oligella urethralis
8 reactions and 16 genes.
The model file names no subsystems; reactions are grouped by the subsystem or pathway that their identifiers have in BiGG, VMH, KEGG or MetaCyc, so a group may be only a fragment of its pathway.
Gene identifiers with a prefix, such as dex:HWD60_13890, appear to be sequence matches in KEGG and can belong to other species.

1. 3-Hydroxypropionyl-CoA hydro-lyase, EC 4.2.1.116, 4.2.1.17
   3-Hydroxypropanoyl-CoA <=> Acrylyl-CoA + H2O  (cytosol)
   Genes: dex:HWD60_13890 or our:CEQ07_03085 or our:CEQ07_00290 or anx:ACH33_09500

2. Propanoyl-Coa:(Acceptor) 2,3-Oxidoreductase, EC 1.3.99.3
   Acrylyl-CoA + FADH2 => Propionyl-CoA + FAD  (cytosol)
   Genes: our:CEQ07_11020 or our:CEQ07_10780 or cza:CYCME_1241 or our:CEQ07_11355 or pla:Plav_0775

3. L-Aspartate 1-Carboxy-Lyase (Beta-Alanine-Forming), EC 4.1.1.11, 4.1.1.15
   L-Aspartate + H+ => beta-Alanine + CO2  (cytosol)
   Genes: our:CEQ07_02185

4. 3-Aminopropanoate:2-oxoglutarate aminotransferase, EC 2.6.1.19, 2.6.1.55
   beta-Alanine + 2-Oxoglutarate <=> 3-Oxopropanoate + L-Glutamate  (cytosol)
   Genes: our:CEQ07_02040 or our:CEQ07_01280 or our:CEQ07_00370

5. 3-Oxopropanoate:NAD+ oxidoreductase (decarboxylating,, EC 1.2.1.18, 1.2.1.27
   NAD + CoA + 3-Oxopropanoate <=> NADH + CO2 + Acetyl-CoA  (cytosol)
   Genes: our:CEQ07_02940

6. 3-Oxopropanoate:NADP+ oxidoreductase (decarboxylating,, EC 1.2.1.18
   NADP + CoA + 3-Oxopropanoate <=> NADPH + CO2 + Acetyl-CoA  (cytosol)
   Genes: our:CEQ07_02940

7. Pantoate:Beta-Alanine Ligase (Amp-Forming), EC 6.3.2.1
   Pantoate + ATP + beta-Alanine => PAN + PPi + AMP + 2 H+  (cytosol)
   Genes: our:CEQ07_01790

8. Malonyl-CoA Decarboxylase, EC 4.1.1.9
   H+ + Malonyl-CoA => CO2 + Acetyl-CoA  (cytosol)
   Genes: sme:SMa0151